Glycolysis/gluconeogenesis in Escherichia fergusonii ATCC 35469
Subsystem of AGORA 1.03 Escherichia fergusonii ATCC 35469, a genome-scale metabolic model of Escherichia fergusonii ATCC 35469. It holds 35 reactions and 52 genes.

reaction | equation | compartment | EC | gene rule | PMID
6PHBG: 6-phospho-beta-glucosidase | H2O + Salicin 6-phosphate => 2-(Hydroxymethyl)phenol + D-Glucose 6-phosphate | cytosol | 3.2.1.86 | g.2499.peg.3483 or g.2499.peg.1613 | -
G6PI: alpha-D-Glucose 6-phosphate ketol-isomerase | D-Glucose 6-phosphate <=> beta-D-glucose 6-phosphate | cytosol | 5.1.3.15, 5.3.1.9 | g.2499.peg.3687 | -
G6PI3: beta-D-Glucose 6-phosphate ketol-isomerase | beta-D-glucose 6-phosphate <=> D-Fructose 6-phosphate | cytosol | 5.3.1.9 | g.2499.peg.3687 | -
PFK: Phosphofructokinase | ATP + D-Fructose 6-phosphate => ADP + D-Fructose 1,6-bisphosphate + H+ | cytosol | 2.7.1.11 | 585054.5.peg.1296 or 585054.5.peg.3703 | -
FBA: Fructose-Bisphosphate Aldolase | D-Fructose 1,6-bisphosphate <=> Dihydroxyacetone phosphate + Glyceraldehyde 3-phosphate | cytosol | 4.1.2.13 | 585054.5.peg.2100 or 585054.5.peg.2764 or 585054.5.peg.3358 | -
TPI: Triose-Phosphate Isomerase | Dihydroxyacetone phosphate <=> Glyceraldehyde 3-phosphate | cytosol | 5.3.1.1 | 585054.5.peg.3700 or 585054.5.peg.430 | -
GAPD: Glyceraldehyde-3-Phosphate Dehydrogenase | Glyceraldehyde 3-phosphate + NAD+ + phosphate <=> 3-Phospho-D-glyceroyl phosphate + H+ + NADH | cytosol | 1.2.1.12, 1.2.1.59 | 585054.5.peg.1247 or 585054.5.peg.1532 | -
ACYP: Acylphosphatase | 3-Phospho-D-glyceroyl phosphate + H2O => 3-Phospho-D-glycerate + H+ + phosphate | cytosol | 3.6.1.7 | g.2499.peg.814 | -
PGK: Phosphoglycerate Kinase | 3-Phospho-D-glycerate + ATP <=> 3-Phospho-D-glyceroyl phosphate + ADP | cytosol | 2.7.2.3 | 585054.5.peg.2765 | -
DPGM: Diphosphoglyceromutase | 3-Phospho-D-glyceroyl phosphate <=> 2,3-bisphosphonato-D-glycerate(5-) + H+ | cytosol | 5.4.2.4 | g.2499.peg.1081 or g.2499.peg.1389 | -
PGM: Phosphoglycerate Mutase | D-Glycerate 2-phosphate <=> 3-Phospho-D-glycerate | cytosol | 5.4.2.1, 5.4.2.11, 5.4.2.12 | 585054.5.peg.2270 or 585054.5.peg.3484 or 585054.5.peg.4321 | -
FBP: Fructose-Bisphosphatase | D-Fructose 1,6-bisphosphate + H2O => D-Fructose 6-phosphate + phosphate | cytosol | 3.1.3.11 | 585054.5.peg.2769 or 585054.5.peg.3694 or 585054.5.peg.4148 | -
PGI: Glucose-6-Phosphate Isomerase | D-Glucose 6-phosphate <=> D-Fructose 6-phosphate | cytosol | 5.3.1.9 | 585054.5.peg.3951 | -
PGMT: Phosphoglucomutase | D-Glucose 1-phosphate <=> D-Glucose 6-phosphate | cytosol | 5.4.2.2, 5.4.2.5, 5.4.2.8 | g.2499.peg.1319 | -
6PHBG2: Salicin 6 phosphate glucohydrolase | H2O + Salicin 6-phosphate => 2-(Hydroxymethyl)phenol + beta-D-glucose 6-phosphate | cytosol | - | g.2499.peg.2235 or (g.2499.peg.3483 or g.2499.peg.1613) or (g.2499.peg.3483 or g.2499.peg.1613) | -
AB6PGH: Arbutin 6-phosphate glucohydrolase | Arbutin 6-phosphate + H2O => D-Glucose 6-phosphate + Hydroquinone | cytosol | 3.2.1.86 | g.2499.peg.1613 or g.2499.peg.3483 | -
AB6PGH2: Arbutin 6-phosphate glucohydrolase | Arbutin 6-phosphate + H2O => beta-D-glucose 6-phosphate + Hydroquinone | cytosol | - | g.2499.peg.2235 or (g.2499.peg.3483 or g.2499.peg.1613) or (g.2499.peg.3483 or g.2499.peg.1613) | -
ACS: Acetyl Coenzyme A Synthetase | acetate + ATP + CoA => Acetyl-CoA + AMP + Diphosphate | cytosol | 6.2.1.1 | 585054.5.peg.2252 | -
PDHbr: pyruvate dehydrogenase (dihydrolipoamide) reversible | S-Acetyldihydrolipoamide + CoA <=> Acetyl-CoA + dihydrolipoamide | cytosol | 2.3.1.12, 2.3.1.168 | g.2499.peg.920 | -
PDHc: pyruvate dehydrogenase (dihydrolipoamide dehydrogenase) | dihydrolipoamide + NAD+ => H+ + lipoamide + NADH | cytosol | - | g.2499.peg.739 or g.2499.peg.3152 or g.2499.peg.739 | -
PDHa: pyruvate dehydrogenase (lipoamide) | H+ + lipoamide + pyruvate => S-Acetyldihydrolipoamide + CO2 | cytosol | 1.2.4.1 | - | -
ALCD2x: alcohol dehydrogenase (ethanol) | ethanol + NAD+ <=> acetaldehyde + H+ + NADH | cytosol | 1.1.1.1, 1.1.1.71 | (g.2499.peg.3337 or g.2499.peg.2077 or g.2499.peg.882 or g.2499.peg.3793 or g.2499.peg.126 or g.2499.peg.2635) or (g.2499.peg.2635 or g.2499.peg.126 or g.2499.peg.3793 or g.2499.peg.882 or g.2499.peg.2077 or g.2499.peg.3337) | -
BGLA1: 6-phospho-beta-glucosidase | 6-Phospho-beta-D-glucosyl-(1,4)-D-glucose + H2O => D-Glucose 6-phosphate + D-glucose | cytosol | - | (g.2499.peg.1613 or g.2499.peg.3483) or (g.2499.peg.1613 or g.2499.peg.3483) | -
GALM1r: aldose 1-epimerase (glucose), reversible | beta D-glucose <=> D-glucose | cytosol | - | g.2499.peg.1394 or g.2499.peg.1538 | -
HEX1: Hexokinase (D-Glucose:ATP) | ATP + D-glucose => ADP + D-Glucose 6-phosphate + H+ | cytosol | 2.7.1.1, 2.7.1.2 | 585054.5.peg.2545 or 585054.5.peg.748 | -
ENO: Enolase | D-Glycerate 2-phosphate <=> H2O + Phosphoenolpyruvate | cytosol | 4.2.1.11 | 585054.5.peg.281 | -
PYK: Pyruvate Kinase | ADP + H+ + Phosphoenolpyruvate => ATP + pyruvate | cytosol | 2.7.1.40 | g.2499.peg.948 or g.2499.peg.443 | -
LDH_L: L-Lactate Dehydrogenase | (S)-lactate + NAD+ <=> H+ + NADH + pyruvate | cytosol | 1.1.1.27 | g.2499.peg.2019 or g.2499.peg.2019 | -
PPS: phosphoenolpyruvate synthase | ATP + H2O + pyruvate => AMP + 2 H+ + Phosphoenolpyruvate + phosphate | cytosol | 2.7.9.2 | g.2499.peg.285 | -
FRUK: fructose-1-phosphate kinase | ATP + D-Fructose 1-phosphate => ADP + D-Fructose 1,6-bisphosphate + H+ | cytosol | 2.7.1.56 | 585054.5.peg.2171 | -
G1PPi: Glucose-1-phosphatase, irreversible | D-Glucose 1-phosphate + H2O => D-glucose + phosphate | cytosol | - | g.2499.peg.159 | -
GLGC: glucose-1-phosphate adenylyltransferase | ATP + D-Glucose 1-phosphate + H+ => ADP alpha-D-glucoside(2-) + Diphosphate | cytosol | 2.7.7.27 | g.2499.peg.2591 and unknown gene | -
HEXb: ATPD-glucose 6-phosphotransferase | ATP + beta D-glucose => ADP + beta-D-glucose 6-phosphate + H+ | cytosol | - | g.2499.peg.4200 | -
PEPCK: Phosphoenolpyruvate Carboxykinase (GTP) | GTP + Oxaloacetate => CO2 + GDP + Phosphoenolpyruvate | cytosol | - | g.2499.peg.3814 | -
PFK_2: Phosphofructokinase | ATP + D-Tagatose 6-phosphate => ADP + H+ + D-Tagatose 1,6-biphosphate | cytosol | 2.7.1.11, 2.7.1.144, 2.7.1.56 | (g.2499.peg.1620 and unknown gene) or g.2499.peg.3000 or g.2499.peg.1460 | -